Cardiolipin Biosynthesis CL(i-13:0/i-19:0/18:2(9Z,11Z)/i-17:0) (SMP0059189, PW060128)

Organism: Homo sapiens
Category: Disease

Summary
Cardiolipin (CL) is an important component of the inner mitochondrial membrane where it constitutes about 20% of the total lipid composition. It is essential for the optimal function of numerous enzymes that are involved in mitochondrial energy metabolism. (Wikipedia) Cardiolipin biosynthesis occurs mainly in the mitochondria, but there also exists an alternative synthesis route for CDP-diacylglycerol that takes place in the endoplasmic reticulum. This second route may supplement this pathway. All membrane-localized enzymes are coloured dark green in the image. First, dihydroxyacetone phosphate (or glycerone phosphate) from glycolysis is used by the cytosolic enzyme glycerol-3-phosphate dehydrogenase [NAD(+)] to synthesize sn-glycerol 3-phosphate. Second, the mitochondrial outer membrane enzyme glycerol-3-phosphate acyltransferase esterifies an acyl-group to the sn-1 position of sn-glycerol 3-phosphate to form 1-acyl-sn-glycerol 3-phosphate (lysophosphatidic acid or LPA). Third, the enzyme 1-acyl-sn-glycerol-3-phosphate acyltransferase converts LPA into phosphatidic acid (PA or 1,2-diacyl-sn-glycerol 3-phosphate) by esterifying an acyl-group to the sn-2 position of the glycerol backbone. PA is then transferred to the inner mitochondrial membrane to continue cardiolipin synthesis. Fourth, magnesium-dependent phosphatidate cytidylyltransferase catalyzes the conversion of PA into CDP-diacylglycerol. Fifth, CDP-diacylglycerol--glycerol-3-phosphate 3-phosphatidyltransferase synthesizes phosphatidylglycerophosphate (PGP). Sixth, phosphatidylglycerophosphatase and protein-tyrosine phosphatase dephosphorylates PGP to form phosphatidylglycerol (PG). Last, cardiolipin synthase catalyzes the synthesis of cardiolipin by transferring a phosphatidyl group from a second CDP-diacylglycerol to PG. It requires a divalent metal cation cofactor. Newly synthesized cardiolipins undergo remodeling, a process carried out by the enzyme tafazzin. A mutated tafazzin gene disrupts this post-synthetic remodeling and causes Barth syndrome (BTHS), an X-linked human disease (PMID: 16973164). BTHS patients seem to lack acyl specificity and consequently, many potential cardiolipin species can exist (PMID: 16226238).

Reactions
1. NADH + Dihydroxyacetone phosphate + Hydrogen Ion => NAD + Glycerol 3-phosphate; catalysed by Glycerol-3-phosphate dehydrogenase [NAD(+)], cytoplasmic (GPD1)
2. Isotridecanoyl-CoA + Glycerol 3-phosphate => Coenzyme A + LPA(i-13:0/0:0); catalysed by Glycerol-3-phosphate acyltransferase 1, mitochondrial (GPAM)
3. LPA(i-13:0/0:0) + Isononadecanoyl-CoA => Coenzyme A + PA(i-13:0/i-19:0); catalysed by 1-acyl-sn-glycerol-3-phosphate acyltransferase epsilon (AGPAT5)
4. Cytidine triphosphate + PA(i-13:0/i-19:0) => CDP-DG(i-13:0/i-19:0) + Pyrophosphate; catalysed by Phosphatidate cytidylyltransferase 2 (CDS2); EC 2.7.7.41
5. CDP-DG(i-13:0/i-19:0) + Glycerol 3-phosphate => PGP(i-13:0/i-19:0) + Cytidine monophosphate; catalysed by CDP-diacylglycerol--glycerol-3-phosphate 3-phosphatidyltransferase, mitochondrial (PGS1); EC 2.7.8.5
6. PGP(i-13:0/i-19:0) + Water => PG(i-13:0/i-19:0) + Phosphate; catalysed by Phosphatidylglycerophosphatase and protein-tyrosine phosphatase 1 (PTPMT1)
7. PG(i-13:0/i-19:0) + CDP-DG(18:2(9Z,11Z)/i-17:0) => Cytidine monophosphate + CL(i-13:0/i-19:0/18:2(9Z,11Z)/i-17:0); catalysed by Cardiolipin synthase (CRLS1)

Linked pathways
Glycolysis via Dihydroxyacetone phosphate

Proteins
Phosphatidate cytidylyltransferase 2 (CDS2, O95674); Cardiolipin synthase (CRLS1, Q9UJA2); CDP-diacylglycerol--glycerol-3-phosphate 3-phosphatidyltransferase, mitochondrial (PGS1, Q32NB8); Glycerol-3-phosphate acyltransferase 1, mitochondrial (GPAM, Q9HCL2); Glycerol-3-phosphate dehydrogenase [NAD(+)], cytoplasmic (GPD1, P21695); Phosphatidylglycerophosphatase and protein-tyrosine phosphatase 1 (PTPMT1, Q8WUK0); 1-acyl-sn-glycerol-3-phosphate acyltransferase epsilon (AGPAT5, Q9NUQ2)

Metabolites
CDP-DG(18:2(9Z,11Z)/i-17:0); CDP-DG(i-13:0/i-19:0); CL(i-13:0/i-19:0/18:2(9Z,11Z)/i-17:0); Coenzyme A; Cytidine monophosphate; Cytidine triphosphate; Dihydroxyacetone phosphate; Glycerol 3-phosphate; Hydrogen Ion; Isononadecanoyl-CoA; Isotridecanoyl-CoA; LPA(i-13:0/0:0); NAD; NADH; PA(i-13:0/i-19:0); PG(i-13:0/i-19:0); PGP(i-13:0/i-19:0); Phosphate; Pyrophosphate; Water

References
PMID 16678169, PMID 21173190, PMID 22409430, PMID 18238778, PMID 16460752, PMID 24549054, PMID 7772607, PMID 14702039, PMID 17974005